Cysteine and methionine metabolism in Limosilactobacillus equigenerosi DSM 18793 = JCM 14505
Subsystem of Lactobacillus equigenerosi DSM 18793 = JCM 14505 (Tjmoutinho/Lactobacillus), a genome-scale metabolic model of Limosilactobacillus equigenerosi DSM 18793 = JCM 14505. It holds 16 reactions and 17 genes.
The model file names no subsystems; reactions are grouped by the subsystem or pathway that their identifiers have in BiGG, VMH, KEGG or MetaCyc, so a group may be only a fragment of its pathway.

1. Methylthioadenosine methylthioribohydrolase, EC 3.2.2.16, 3.2.2.9
   H2O + 5-Methylthioadenosine <=> Adenine + 5-Methylthio-D-ribose  (cytosol)
   Genes: 1423742_._3_._peg_._1705 and 1423742_._3_._peg_._1705

2. S-Adenosyl-L-homocysteine homocysteinylribohydrolase, EC 3.2.2.9
   H2O + S-Adenosyl-homocysteine <=> Adenine + S-Ribosylhomocysteine  (cytosol)
   Genes: 1423742_._3_._peg_._1705 and 1423742_._3_._peg_._1705

3. O-acetyl-L-homoserine acetate-lyase (L-homocysteine forming)
   H2S2O3 + O-Acetyl-L-homoserine + trdrd => Acetate + H+ + Sulfite + Homocysteine + trdox  (cytosol)
   Genes: 1423742_._3_._peg_._181 or 1423742_._3_._peg_._517 or 1423742_._3_._peg_._518

4. O-Acetyl-L-homoserine succinate-lyase (adding cysteine), EC 2.5.1.48
   L-Cysteine + O-Acetyl-L-homoserine <=> Acetate + H+ + Cystathionine  (cytosol)
   Genes: 1423742_._3_._peg_._181

5. S-Adenosyl-L-methionine:L-homocysteine S-methyltransferase, EC 2.1.1.10
   S-Adenosyl-L-methionine + Homocysteine => S-Adenosyl-homocysteine + L-Methionine + H+  (cytosol)
   Genes: 1423742_._3_._peg_._670

6. S-Adenosyl-L-homocysteine hydrolase, EC 3.3.1.1
   H2O + S-Adenosyl-homocysteine <=> Homocysteine + Adenosine  (cytosol)
   Genes: 1423742_._3_._peg_._1379

7. ATP:L-methionine S-adenosyltransferase, EC 2.5.1.6
   H2O + ATP + L-Methionine => Phosphate + PPi + S-Adenosyl-L-methionine + H+  (cytosol)
   Genes: 1423742_._3_._peg_._1187

8. 2-keto-4-methylthiobutyrate transamination, EC 2.6.1.5, 2.6.1.57
   L-Glutamate + 4-methylthio 2-oxobutyrate <=> 2-Oxoglutarate + L-Methionine  (cytosol)
   Genes: 1423742_._3_._peg_._1336

9. 5-Methyltetrahydrofolate:L-homocysteine S-methyltransferase, EC 2.1.1.13
   L-Methionine + Tetrahydrofolate => Homocysteine + 5-Methyltetrahydrofolate  (cytosol)

10. 3-Mercaptolactate:NAD+ oxidoreductase, EC 1.1.1.27
   NAD + 3-Mercaptolactate <=> NADH + H+ + Mercaptopyruvate  (cytosol)
   Genes: 1423742_._3_._peg_._1325 or 1423742_._3_._peg_._1326 or 1423742_._3_._peg_._1398 or 1423742_._3_._peg_._1640

11. Succinyl-CoA:L-homoserine O-succinyltransferase, EC 2.3.1.46
   Succinyl-CoA + L-Homoserine => CoA + O-Succinyl-L-homoserine  (cytosol)
   Genes: 1423742_._3_._peg_._515

12. O4-succinyl-L-homoserine:hydrogen sulfide S-(3-amino-3-carboxypropyl)transferase, EC 2.5.1.-, 2.5.1.48
   H2S + O-Succinyl-L-homoserine => Succinate + Homocysteine  (cytosol)
   Genes: 1423742_._3_._peg_._517 or 1423742_._3_._peg_._518

13. O-Succinyl-L-homoserine succinate-lyase (deaminating; 2-oxobutanoate-forming), EC 2.5.1.48, 4.3.1.-
   H2O + O-Succinyl-L-homoserine => NH3 + Succinate + H+ + 2-Oxobutyrate  (cytosol)
   Genes: 1423742_._3_._peg_._181

14. O3-acetyl-L-serine:hydrogen-sulfide 2-amino-2-carboxyethyltransferase, EC 2.5.1.47, 2.5.1.65
   H2S + O-Acetyl-L-serine => Acetate + L-Cysteine  (cytosol)
   Genes: 1423742_._3_._peg_._669

15. L-Cysteine hydrogen-sulfide-lyase (deaminating; pyruvate-forming), EC 4.1.99.1, 4.4.1.1, 4.4.1.28
   H2O + L-Cysteine => NH3 + Pyruvate + H+ + H2S  (cytosol)
   Genes: (1423742_._3_._peg_._1076 or 1423742_._3_._peg_._1077) or 1423742_._3_._peg_._179

16. O-acetyl-L-homoserine:hydrogen sulfide S-(3-amino-3-carboxypropyl)transferase, EC 2.5.1.49, 4.2.99.10
   H2S + O-Acetyl-L-homoserine => Acetate + Homocysteine  (cytosol)
   Genes: 1423742_._3_._peg_._181 or 1423742_._3_._peg_._517 or 1423742_._3_._peg_._518